A KEGG organism pathway
Organism: Neisseria meningitidis G2136 (serogroup B) (Prokaryotes > Bacteria > Betaproteobacteria > Neisseria)
Derived from the reference map by orthology, which does not show that the pathway is active here.
Only part of this genome's gene assignments is listed here.

Reactions:
  D-Glucose 1-phosphate => UDP-glucose. UTP + D-Glucose 1-phosphate <=> Diphosphate + UDP-glucose (R00289, EC 2.7.7.9). Catalysed by UTP--glucose-1-phosphate uridylyltransferase: galU (NMBG2136_0576).
  D-Ribulose 5-phosphate <=> D-Xylulose 5-phosphate (R01529, EC 5.1.3.1). Catalysed by ribulose-phosphate 3-epimerase: rpe (NMBG2136_1124).

The pathway described above: Pentose and glucuronate interconversions - Neisseria meningitidis G2136 (serogroup B)
KEGG pathway nmd00040
Class: Metabolism > Carbohydrate metabolism
